One subsystem of 364_or_mb1_mdr_rdr_dp_mb2_lib_bz_fix (JorgeAEP/JorgeEspejel_MasterThesis), a genome-scale metabolic model of an organism or community that the file does not name: 79 reactions and 3 genes.
The model file names no subsystems; reactions are grouped by the subsystem or pathway that their identifiers have in BiGG, VMH, KEGG or MetaCyc, so a group may be only a fragment of its pathway.

- (R)-3-Hydroxytetradecanoyl-[acyl-carrier protein] + CoA <=> Acyl carrier protein + (R)-3-hydroxytetradecanoyl-coa in the cytosol. 3 Hydroxyacyl ACPCoA Transacylase, no gene assigned.
- (R)-3-hydroxytetradecanoyl-coa + H2O => 3 Hydroxytetradecanoic acid + CoA + H+ in the cytosol. R hydroxy acyl CoA thioesterase  C140, encoded by POLKBP_00778.
- 3 Hydroxytetradecanoic acid + ATP + CoA => (R)-3-hydroxytetradecanoyl-coa + AMP + Diphosphate in the cytosol. R 3 Hydroxyacid Acyl CoA Synthetase  C140, encoded by POLKBP_01362.
- 3-Oxotetradecanoyl-CoA + H+ + NADPH <=> (R)-3-hydroxytetradecanoyl-coa + NADP+ in the cytosol. 3R  3 Hydroxyacyl CoANADP oxidoreductase (EC 1.1.1.36), encoded by POLKBP_02777.
- ATP + (R)-3-Hydroxybutanoate + CoA => (R)-3-Hydroxybutyryl-CoA + AMP + Diphosphate in the cytosol. R 3 Hydroxyacid Acyl CoA Synthetase  C40, encoded by POLKBP_01362.
- 3-Oxodecanoyl-CoA + H+ + NADPH <=> (R)-Hydroxydecanoyl-CoA + NADP+ in the cytosol. 3R  3 Hydroxyacyl CoANADP oxidoreductase (EC 1.1.1.36), encoded by POLKBP_02777.
- (R)-Hydroxydecanoyl-CoA + H2O => 3 hydroxydecanoic acid + CoA + H+ in the cytosol. R hydroxy acyl CoA thioesterase  C100, encoded by POLKBP_00778.
- 3 hydroxydecanoic acid + ATP + CoA => (R)-Hydroxydecanoyl-CoA + AMP + Diphosphate in the cytosol. R 3 Hydroxyacid Acyl CoA Synthetase  C100, encoded by POLKBP_01362.
- 3 oxo 4Z decenoyl CoA + H+ + NADPH <=> 3 Hydroxy 4Z decenoyl CoA + NADP+ in the cytosol. 3R  3 Hydroxyacyl CoANADP oxidoreductase, encoded by POLKBP_02777.
- 3 Hydroxy 4Z decenoyl CoA <=> 2 trans 4 cis decadienoyl CoA + H2O in the cytosol. 3 hydroxyacyl Coa dehydratase   R  3 hydroxy  4Z  decenyl CoA, no gene assigned.
- 3 Hydroxy 4Z decenoyl CoA + H2O => 3 Hydroxy 4Z decenic acid + CoA + H+ in the cytosol. R hydroxy phenyl acyl CoA thioesterase  C101, encoded by POLKBP_00778.
- 3 Hydroxy 4Z decenic acid + ATP + CoA => 3 Hydroxy 4Z decenoyl CoA + AMP + Diphosphate in the cytosol. R 3 Hydroxyacid Acyl CoA Synthetase  C101, encoded by POLKBP_01362.
- 3-Oxododecanoyl-CoA + H+ + NADPH <=> (R)-3-Hydroxydodecanoyl-CoA + NADP+ in the cytosol. R  Hydroxyacyl CoANADP oxidoreductase, encoded by POLKBP_02777.
- (R)-3-Hydroxydodecanoyl-CoA + H2O => 3 Hydroxydodecanoic acid + CoA + H+ in the cytosol. R hydroxy acyl CoA thioesterase  C120, encoded by POLKBP_00778.
- 3 Hydroxydodecanoic acid + ATP + CoA => (R)-3-Hydroxydodecanoyl-CoA + AMP + Diphosphate in the cytosol. R 3 Hydroxyacid Acyl CoA Synthetase  C120, encoded by POLKBP_01362.
- 3 oxo 5Z dodedecenyl CoA + H+ + NADPH <=> (R)-Hydroxydodecanoyl-5-en-CoA + NADP+ in the cytosol. R  Hydroxyacyl CoANADP oxidoreductase, encoded by POLKBP_02777.
- (R)-Hydroxydodecanoyl-5-en-CoA <=> Trans cis dodedeca 2 5 dienoyl CoA + H2O in the cytosol. 3 hydroxyacyl Coa dehydratase   3R  3 hydroxy  5Z  dodedecenyl CoA, no gene assigned.
- (R)-Hydroxydodecanoyl-5-en-CoA + H2O => 3 Hydroxydodecanoic 5 en acid + CoA + H+ in the cytosol. R hydroxy acyl CoA thioesterase  C121, encoded by POLKBP_00778.
- 3 Hydroxydodecanoic 5 en acid + ATP + CoA => (R)-Hydroxydodecanoyl-5-en-CoA + AMP + Diphosphate in the cytosol. R 3 Hydroxyacid Acyl CoA Synthetase  C121, encoded by POLKBP_01362.
- 3 oxo 6Z dodedecenyl CoA + H+ + NADPH <=> 3 hydroxy 6Z dodedecenyl CoA + NADP+ in the cytosol. R  Hydroxyacyl CoANADP oxidoreductase, encoded by POLKBP_02777.
- 3 hydroxy 6Z dodedecenyl CoA <=> Trans cis dodedec 2 6 dienoyl CoA + H2O in the cytosol. 3 hydroxyacyl Coa dehydratase   R  3 hydroxy  6Z  dodedecenyl CoA, no gene assigned.
- 3 hydroxy 6Z dodedecenyl CoA + H2O => 3 Hydroxydodecanoic 6 en acid + CoA + H+ in the cytosol. R hydroxy acyl CoA thioesterase  C121d6, encoded by POLKBP_00778.
- 3 Hydroxydodecanoic 6 en acid + ATP + CoA => 3 hydroxy 6Z dodedecenyl CoA + AMP + Diphosphate in the cytosol. R 3 Hydroxyacid Acyl CoA Synthetase  C121d6, encoded by POLKBP_01362.
- 3 oxo 5Z tetradecenyl CoA + H+ + NADPH <=> 3 hydroxy 5Z tetradecenyl CoA + NADP+ in the cytosol. R  Hydroxyacyl CoANADP oxidoreductase, encoded by POLKBP_02777.
- 3 hydroxy 5Z tetradecenyl CoA <=> H2O + Trans cis tetradeca 2 5 dienoyl CoA in the cytosol. 3 hydroxyacyl Coa dehydratase   3R  3 hydroxy  5Z  tetradecenyl CoA, no gene assigned.
- 3 hydroxy 5Z tetradecenyl CoA + H2O => 3 hydroxy 5Z tetradecenic acid + CoA + H+ in the cytosol. R hydroxy acyl CoA thioesterase  C141, encoded by POLKBP_00778.
- 3 hydroxy 5Z tetradecenic acid + ATP + CoA => 3 hydroxy 5Z tetradecenyl CoA + AMP + Diphosphate in the cytosol. R 3 Hydroxyacid Acyl CoA Synthetase  C141, encoded by POLKBP_01362.
- 3 oxo 7Z tetradecenyl CoA + H+ + NADPH <=> (R)-3-hydroxy-cis-myristol-7-eoyl-CoA + NADP+ in the cytosol. R  Hydroxyacyl CoANADP oxidoreductase, encoded by POLKBP_02777.
- (R)-3-hydroxy-cis-myristol-7-eoyl-CoA <=> H2O + Trans cis tetradeca 2 7 dienoyl CoA in the cytosol. 3 hydroxyacyl Coa dehydratase   3R  3 hydroxy  7Z  tetradecenyl CoA, no gene assigned.
- (R)-3-hydroxy-cis-myristol-7-eoyl-CoA + H2O => 3 hydroxy cis myristol 7 en + CoA + H+ in the cytosol. R hydroxy acyl CoA thioesterase  C141, encoded by POLKBP_00778.
- 3 hydroxy cis myristol 7 en + ATP + CoA => (R)-3-hydroxy-cis-myristol-7-eoyl-CoA + AMP + Diphosphate in the cytosol. R 3 Hydroxyacid Acyl CoA Synthetase  C141, encoded by POLKBP_01362.
- 3 oxo 5Z 8Z tetradec dienyl CoA + H+ + NADPH <=> 3 hydroxy 5Z 8Z tetradecedienyl CoA + NADP+ in the cytosol. R  Hydroxyacyl CoANADP oxidoreductase, encoded by POLKBP_02777.
- 3 hydroxy 5Z 8Z tetradecedienyl CoA + H2O => 3 hydroxy 5Z 8Z tetradecedienic acid + CoA + H+ in the cytosol. R hydroxy acyl CoA thioesterase  C142, encoded by POLKBP_00778.
- 3 hydroxy 5Z 8Z tetradecedienic acid + ATP + CoA => 3 hydroxy 5Z 8Z tetradecedienyl CoA + AMP + Diphosphate in the cytosol. R 3 Hydroxyacid Acyl CoA Synthetase  C142, encoded by POLKBP_01362.
- 3-Oxohexanoyl-CoA + H+ + NADPH <=> (R)-Hydroxyhexanoyl-CoA + NADP+ in the cytosol. 3R  3 Hydroxyacyl CoANADP oxidoreductase (EC 1.1.1.36), encoded by POLKBP_02777.
- (R)-Hydroxyhexanoyl-CoA + H2O => 3 hydroxyhexanoic acid + CoA + H+ in the cytosol. R hydroxy acyl CoA thioesterase  C60, encoded by POLKBP_00778.
- 3 hydroxyhexanoic acid + ATP + CoA => (R)-Hydroxyhexanoyl-CoA + AMP + Diphosphate in the cytosol. R 3 Hydroxyacid Acyl CoA Synthetase  C60, encoded by POLKBP_01362.
- 3 oxoheptanoyl CoA + H+ + NADPH <=> 3 Hydroxyheptanoyl CoA + NADP+ in the cytosol. 3R  3 Hydroxyacyl CoANADP oxidoreductase, encoded by POLKBP_02777.
- 3 Hydroxyheptanoyl CoA + H2O => 3 hydroxyheptanoic acid + CoA + H+ in the cytosol. R hydroxy acyl CoA thioesterase  C70, encoded by POLKBP_00778.
- 3 hydroxyheptanoic acid + ATP + CoA => 3 Hydroxyheptanoyl CoA + AMP + Diphosphate in the cytosol. R 3 Hydroxyacid Acyl CoA Synthetase  C70, encoded by POLKBP_01362.
- 3-Oxooctanoyl-CoA + H+ + NADPH <=> (R)-Hydroxyoctanoyl-CoA + NADP+ in the cytosol. 3R  3 Hydroxyacyl CoANADP oxidoreductase (EC 1.1.1.36), encoded by POLKBP_02777.
- (R)-Hydroxyoctanoyl-CoA + H2O => 3 hydroxyoctanoic acid + CoA + H+ in the cytosol. R hydroxy acyl CoA thioesterase  C80, encoded by POLKBP_00778.
- 3 hydroxyoctanoic acid + ATP + CoA => (R)-Hydroxyoctanoyl-CoA + AMP + Diphosphate in the cytosol. R 3 Hydroxyacid Acyl CoA Synthetase  C80, encoded by POLKBP_01362.
- 3 Oxononanoyl CoA + H+ + NADPH <=> 3 Hydroxynonanoyl CoA + NADP+ in the cytosol. 3R  3 Hydroxyacyl CoANADP oxidoreductase, encoded by POLKBP_02777.
- 3 Hydroxynonanoyl CoA + H2O => 3 hydroxynonanoic acid + CoA + H+ in the cytosol. R hydroxy acyl CoA thioesterase  C90, encoded by POLKBP_00778.
- 3 hydroxynonanoic acid + ATP + CoA => 3 Hydroxynonanoyl CoA + AMP + Diphosphate in the cytosol. R 3 Hydroxyacid Acyl CoA Synthetase  C90, encoded by POLKBP_01362.
- 3 Oxophenyldecanoyl CoA + H+ + NADPH <=> 3 Hydroxyphenyldecanoyl CoA + NADP+ in the cytosol. R  Hydroxyacyl CoANADP oxidoreductase, encoded by POLKBP_02777.
- 3 Hydroxyphenyldecanoyl CoA + H2O => 3 Hydroxy 10 phenyldecanoic acid + CoA + H+ in the cytosol. R hydroxy phenyl acyl CoA thioesterase  Phenyl C100, encoded by POLKBP_00778.
- 3 Hydroxy 10 phenyldecanoic acid + ATP + CoA => 3 Hydroxyphenyldecanoyl CoA + AMP + Diphosphate in the cytosol. R 3 Hydroxyacid Acyl CoA Synthetase  Phenyl C100, encoded by POLKBP_01362.
- 3 Oxophenylbutanoyl CoA + H+ + NADPH <=> 3 Hydroxyphenylbutanoyl CoA + NADP+ in the cytosol. R  Hydroxyacyl CoANADP oxidoreductase, encoded by POLKBP_02777.
- 3 Hydroxyphenylbutanoyl CoA <=> H2O + 4 Phenyl but 2 enoyl CoA in the cytosol. 3 hydroxyacyl Coa dehydratase   3R  3 hydroxyphenylbutanoyl CoA, no gene assigned.
- 3 Hydroxyphenylbutanoyl CoA + H2O => 3 Hydroxyphenylbutanoic acid + CoA + H+ in the cytosol. R hydroxy phenyl acyl CoA thioesterase  Phenyl C40, encoded by POLKBP_00778.
- 3 Hydroxyphenylbutanoic acid + ATP + CoA => 3 Hydroxyphenylbutanoyl CoA + AMP + Diphosphate in the cytosol. R 3 Hydroxyacid Acyl CoA Synthetase  Phenyl C40, encoded by POLKBP_01362.
- 3 Oxophenylpentanoyl CoA + H+ + NADPH <=> 3 Hydroxyphenylpentanoyl CoA + NADP+ in the cytosol. R  Hydroxyacyl CoANADP oxidoreductase, encoded by POLKBP_02777.
- 3 Hydroxyphenylpentanoyl CoA <=> H2O + Phenyl pent 2 enoyl CoA in the cytosol. 3 hydroxyacyl Coa dehydratase   3R  3 hydroxyphenylpentanoyl CoA, no gene assigned.
- 3 Hydroxyphenylpentanoyl CoA + H2O => 3 Hydroxy 5 phenylpentanoic acic + CoA + H+ in the cytosol. R hydroxy phenyl acyl CoA thioesterase  Phenyl C50, encoded by POLKBP_00778.
- 3 Hydroxy 5 phenylpentanoic acic + ATP + CoA => 3 Hydroxyphenylpentanoyl CoA + AMP + Diphosphate in the cytosol. R 3 Hydroxyacid Acyl CoA Synthetase  Phenyl C50, encoded by POLKBP_01362.
- 3 Oxophenylhexanoyl CoA + H+ + NADPH <=> 3 Hydroxyphenylhexanoyl CoA + NADP+ in the cytosol. R  Hydroxyacyl CoANADP oxidoreductase, encoded by POLKBP_02777.
- 3 Hydroxyphenylhexanoyl CoA + H2O => 3 Hydroxy 6 phenylhexanoic acid + CoA + H+ in the cytosol. R hydroxy phenyl acyl CoA thioesterase  Phenyl C60, encoded by POLKBP_00778.
- 3 Hydroxy 6 phenylhexanoic acid + ATP + CoA => 3 Hydroxyphenylhexanoyl CoA + AMP + Diphosphate in the cytosol. R 3 Hydroxyacid Acyl CoA Synthetase  Phenyl C60, encoded by POLKBP_01362.
- 3 Oxophenylheptanoyl CoA + H+ + NADPH <=> 3 Hydroxyphenylheptanoyl CoA + NADP+ in the cytosol. R  Hydroxyacyl CoANADP oxidoreductase, encoded by POLKBP_02777.
- 3 Hydroxyphenylheptanoyl CoA + H2O => 3 Hydroxy 7 phenylheptanoic acid + CoA + H+ in the cytosol. R hydroxy phenyl acyl CoA thioesterase  Phenyl C70, encoded by POLKBP_00778.
- 3 Hydroxy 7 phenylheptanoic acid + ATP + CoA => 3 Hydroxyphenylheptanoyl CoA + AMP + Diphosphate in the cytosol. R 3 Hydroxyacid Acyl CoA Synthetase  Phenyl C70, encoded by POLKBP_01362.
- 3 Oxophenyloctanoyl CoA + H+ + NADPH <=> 3 Hydroxyphenyloctanoyl CoA + NADP+ in the cytosol. R  Hydroxyacyl CoANADP oxidoreductase, encoded by POLKBP_02777.
- 3 Hydroxyphenyloctanoyl CoA <=> H2O + Phenyl octa 2 enoyl CoA in the cytosol. 3 hydroxyacyl Coa dehydratase   3R  3 hydroxyphenyloctanoyl CoA, no gene assigned.
- 3 Hydroxyphenyloctanoyl CoA + H2O => 3 Hydroxy 8 phenyloctanoic acid + CoA + H+ in the cytosol. R hydroxy phenyl acyl CoA thioesterase  Phenyl C80, encoded by POLKBP_00778.
- 3 Hydroxy 8 phenyloctanoic acid + ATP + CoA => 3 Hydroxyphenyloctanoyl CoA + AMP + Diphosphate in the cytosol. R 3 Hydroxyacid Acyl CoA Synthetase  Phenyl C80, encoded by POLKBP_01362.
- 3 Oxophenylnonanoyl CoA + H+ + NADPH <=> 3 Hydroxyphenylnonanoyl CoA + NADP+ in the cytosol. R  Hydroxyacyl CoANADP oxidoreductase, encoded by POLKBP_02777.
- 3 Hydroxyphenylnonanoyl CoA + H2O => 3 Hydroxy 9 phenylnonanoic acid + CoA + H+ in the cytosol. R hydroxy phenyl acyl CoA thioesterase  Phenyl C90, encoded by POLKBP_00778.
- 3 Hydroxy 9 phenylnonanoic acid + ATP + CoA => 3 Hydroxyphenylnonanoyl CoA + AMP + Diphosphate in the cytosol. R 3 Hydroxyacid Acyl CoA Synthetase  Phenyl C90, encoded by POLKBP_01362.
- 3 Oxo 6 acetylthiohexanoyl CoA + H+ + NADPH <=> 3 Hydroxy 6 acetylthiohexanoyl CoA + NADP+ in the cytosol. R  Hydroxyacyl CoANADP oxidoreductase, encoded by POLKBP_02777.
- 3 Hydroxy 6 acetylthiohexanoyl CoA + H2O => 3 Hydroxy 6acetylthiohexanoic acid + CoA + H+ in the cytosol. R hydroxy acetylthio acyl CoA thioesterase  Acetylthio C60, encoded by POLKBP_00778.
- 3 Hydroxy 6acetylthiohexanoic acid + ATP + CoA => 3 Hydroxy 6 acetylthiohexanoyl CoA + AMP + Diphosphate in the cytosol. R 3 Hydroxyacid Acyl CoA Synthetase  Acetylthio C60, encoded by POLKBP_01362.
- 3 Hydroxyhexadecanoic acid + ATP + CoA => 3 Hydroxyhexadecanoyl CoA + AMP + Diphosphate in the cytosol. R 3 Hydroxyacid Acyl CoA Synthetase  C160, encoded by POLKBP_01362.
- 3 Hydroxyhexadecanoyl CoA + H2O => 3 Hydroxyhexadecanoic acid + CoA + H+ in the cytosol. R hydroxy acyl CoA thioesterase  C160, encoded by POLKBP_00778.
- 3 Hydroxypentanoic acid + ATP + CoA => 3 Hydroxpypentoyl CoA + AMP + Diphosphate in the cytosol. R 3 Hydroxyacid Acyl CoA Synthetase  C50, encoded by POLKBP_01362.
- 3 Hydroxpypentoyl CoA + H2O => 3 Hydroxypentanoic acid + CoA + H+ in the cytosol. R hydroxy acyl CoA thioesterase  C50, encoded by POLKBP_00778.
- 3 Hydroxy 4 acetylthiobutanoic acid + ATP + CoA => 3 Hydroxy 4 acetylthiobutanyl CoA + AMP + Diphosphate in the cytosol. R 3 Hydroxyacid Acyl CoA Synthetase  Acetylthio C40, encoded by POLKBP_01362.
- 3 Hydroxy 4 acetylthiobutanyl CoA + H2O => 3 Hydroxy 4 acetylthiobutanoic acid + CoA + H+ in the cytosol. R hydroxy acetylthio acyl CoA thioesterase  Acetylthio C40, encoded by POLKBP_00778.

Genes: POLKBP_01362, POLKBP_00778, POLKBP_02777

Subsystem: PHAs Metabolism